# Cardiolipin Biosynthesis CL(i-12:0/i-18:0/i-16:0/i-15:0) (SMP0053190, PW054098)

Organism: Homo sapiens
Category: Disease

## Steps
1. NADH + Dihydroxyacetone phosphate + Hydrogen Ion => NAD + Glycerol 3-phosphate; enzyme: Glycerol-3-phosphate dehydrogenase [NAD(+)], cytoplasmic (GPD1)
2. Isododecanoyl-CoA + Glycerol 3-phosphate => Coenzyme A + LPA(i-12:0/0:0); enzyme: Glycerol-3-phosphate acyltransferase 1, mitochondrial (GPAM)
3. LPA(i-12:0/0:0) + Isooctadecanoyl-CoA => Coenzyme A + PA(i-12:0/i-18:0); enzyme: 1-acyl-sn-glycerol-3-phosphate acyltransferase epsilon (AGPAT5)
4. Cytidine triphosphate + PA(i-12:0/i-18:0) => CDP-DG(i-12:0/i-18:0) + Pyrophosphate; enzyme: Phosphatidate cytidylyltransferase 2 (CDS2); EC 2.7.7.41
5. CDP-DG(i-12:0/i-18:0) + Glycerol 3-phosphate => Cytidine monophosphate + PGP(i-12:0/i-18:0); enzyme: CDP-diacylglycerol--glycerol-3-phosphate 3-phosphatidyltransferase, mitochondrial (PGS1); EC 2.7.8.5
6. Water + PGP(i-12:0/i-18:0) => PG(i-12:0/i-18:0) + Phosphate; enzyme: Phosphatidylglycerophosphatase and protein-tyrosine phosphatase 1 (PTPMT1)
7. CDP-DG(i-16:0/i-15:0) + PG(i-12:0/i-18:0) => Cytidine monophosphate + CL(i-12:0/i-18:0/i-16:0/i-15:0); enzyme: Cardiolipin synthase (CRLS1)

## Linked pathways
Glycolysis via Dihydroxyacetone phosphate

## Proteins
Phosphatidate cytidylyltransferase 2 (CDS2, O95674); Cardiolipin synthase (CRLS1, Q9UJA2); CDP-diacylglycerol--glycerol-3-phosphate 3-phosphatidyltransferase, mitochondrial (PGS1, Q32NB8); Glycerol-3-phosphate acyltransferase 1, mitochondrial (GPAM, Q9HCL2); Glycerol-3-phosphate dehydrogenase [NAD(+)], cytoplasmic (GPD1, P21695); Phosphatidylglycerophosphatase and protein-tyrosine phosphatase 1 (PTPMT1, Q8WUK0); 1-acyl-sn-glycerol-3-phosphate acyltransferase epsilon (AGPAT5, Q9NUQ2)

## Metabolites
CDP-DG(i-12:0/i-18:0); CDP-DG(i-16:0/i-15:0); CL(i-12:0/i-18:0/i-16:0/i-15:0); Coenzyme A; Cytidine monophosphate; Cytidine triphosphate; Dihydroxyacetone phosphate; Glycerol 3-phosphate; Hydrogen Ion; Isododecanoyl-CoA; Isooctadecanoyl-CoA; LPA(i-12:0/0:0); NAD; NADH; PA(i-12:0/i-18:0); PG(i-12:0/i-18:0); PGP(i-12:0/i-18:0); Phosphate; Pyrophosphate; Water

## Summary
Cardiolipin (CL) is an important component of the inner mitochondrial membrane where it constitutes about 20% of the total lipid composition. It is essential for the optimal function of numerous enzymes that are involved in mitochondrial energy metabolism. (Wikipedia) Cardiolipin biosynthesis occurs mainly in the mitochondria, but there also exists an alternative synthesis route for CDP-diacylglycerol that takes place in the endoplasmic reticulum. This second route may supplement this pathway. All membrane-localized enzymes are coloured dark green in the image. First, dihydroxyacetone phosphate (or glycerone phosphate) from glycolysis is used by the cytosolic enzyme glycerol-3-phosphate dehydrogenase [NAD(+)] to synthesize sn-glycerol 3-phosphate. Second, the mitochondrial outer membrane enzyme glycerol-3-phosphate acyltransferase esterifies an acyl-group to the sn-1 position of sn-glycerol 3-phosphate to form 1-acyl-sn-glycerol 3-phosphate (lysophosphatidic acid or LPA). Third, the enzyme 1-acyl-sn-glycerol-3-phosphate acyltransferase converts LPA into phosphatidic acid (PA or 1,2-diacyl-sn-glycerol 3-phosphate) by esterifying an acyl-group to the sn-2 position of the glycerol backbone. PA is then transferred to the inner mitochondrial membrane to continue cardiolipin synthesis. Fourth, magnesium-dependent phosphatidate cytidylyltransferase catalyzes the conversion of PA into CDP-diacylglycerol. Fifth, CDP-diacylglycerol--glycerol-3-phosphate 3-phosphatidyltransferase synthesizes phosphatidylglycerophosphate (PGP). Sixth, phosphatidylglycerophosphatase and protein-tyrosine phosphatase dephosphorylates PGP to form phosphatidylglycerol (PG). Last, cardiolipin synthase catalyzes the synthesis of cardiolipin by transferring a phosphatidyl group from a second CDP-diacylglycerol to PG. It requires a divalent metal cation cofactor. Newly synthesized cardiolipins undergo remodeling, a process carried out by the enzyme tafazzin. A mutated tafazzin gene disrupts this post-synthetic remodeling and causes Barth syndrome (BTHS), an X-linked human disease (PMID: 16973164). BTHS patients seem to lack acyl specificity and consequently, many potential cardiolipin species can exist (PMID: 16226238).

## References
PMID 16678169, PMID 21173190, PMID 22409430, PMID 18238778, PMID 16460752, PMID 24549054, PMID 7772607, PMID 14702039, PMID 17974005